One subsystem of blankName (saracardoso/Metabolic_Models), a genome-scale metabolic model of Homo sapiens: 30 reactions and 32 genes.

reaction | equation | compartment | EC | gene rule | PMID
MAR08545 | arachidonate + O2 -> 12(R)-HPETE | cytosol | 1.13.11.- | ALOX12B | -
MAR08546 | (13E)-11alpha-hydroxy-9,15-dioxoprost-13-enoate + H+ + NADPH <-> NADP+ + prostaglandin E1 | cytosol | - | DHRS4 or CBR1 or CBR3 | -
MAR08547 | H2O + leukotriene C4 -> glycine + leukotriene F4 | cytosol | - | - | - Closed in the default model.
MAR08552 | H2O + LTD4 <-> glycine + leukotriene E4 | cytosol | - | - | -
MAR08549 | H2O + leukotriene F4 <-> glutamate + leukotriene E4 | cytosol | - | - | -
MAR08550 | GSH + leukotriene A4 -> leukotriene C4 | endoplasmic reticulum | 4.4.1.20 | LTC4S | -
MAR08548 | H2O + leukotriene C4 <-> glutamate + LTD4 | endoplasmic reticulum | 2.3.2.2 | GGT5 or GGT1 or GGTLC2 or GGT7 or GGT2P or GGTLC1 or GGT6 | -
MAR08554 | arachidonate + H+ + NADPH + O2 -> 12-hydroxy-arachidonate + H2O + NADP+ | endoplasmic reticulum | 1.14.14.1 | CYP2F1 | -
MAR08555 | arachidonate + H+ + NADPH + O2 -> 18-hydroxy-arachidonate + H2O + NADP+ | endoplasmic reticulum | 1.14.14.1 | CYP4F8 | -
MAR08556 | arachidonate + H+ + NADPH + O2 -> 10-HETE + H2O + NADP+ | endoplasmic reticulum | 1.14.14.1 | CYP4F12 | -
MAR08557 | arachidonate + H+ + NADPH + 2 O2 -> H2O + NADP+ + prostaglandin H2 | cytosol | 1.14.99.1 | PTGS2 or PTGS1 | - Closed in the default model.
MAR08558 | arachidonate + H+ + NADPH + 2 O2 -> H2O + NADP+ + prostaglandin H2 | endoplasmic reticulum | 1.14.99.1 | PTGS2 or PTGS1 | - Closed in the default model.
MAR08559 | prostaglandin D2 <-> prostaglandin H2 | endoplasmic reticulum | 5.3.99.2 | PTGDS or HPGDS | -
MAR08560 | prostaglandin E2 -> prostaglandin H2 | endoplasmic reticulum | 5.3.99.3 | PTGES3 or PTGES2 or PTGES | - Closed in the default model.
MAR08561 | 20-OH-LTB4 + O2 -> 20-COOH-LTB4 + H+ + H2O | endoplasmic reticulum | - | - | - Closed in the default model.
Cytochrome P450 Leukotriene B4 | 20-OH-LTB4 + NADPH + 1.5 O2 -> 20-COOH-LTB4 + 2 H2O + NADP+ | endoplasmic reticulum | - | - | 11160764, 2172735, 3001504 Closed in the default model.
RE2078M | prostaglandin E2 -> H2O + prostaglandin A2 | mitochondria | - | - | 10200320, 234423 Closed in the default model.
Long-Chain-Fatty-Acid- Coenzyme A Ligase | 6,7-dihydro-5-oxo-12-epi-LTB4 + ATP + CoA <-> 5-oxo-12(R)-hydroxy-eicosa-(8E,10E,14Z)-trienoyl-CoA + AMP + PPi | mitochondria | 6.2.1.3 | ACSL4 or ACSL3 or ACSL1 or ACSL6 or ACSL5 | 9784915
Long-Chain-Fatty-Acid- Coenzyme A Ligase | 6,7-dihydro-5-oxo-12-epi-LTB4 + ATP + CoA <-> 5-oxo-12(R)-hydroxy-eicosa-(8E,10E,14Z)-trienoyl-CoA + AMP + PPi | endoplasmic reticulum | 6.2.1.3 | ACSL4 or ACSL3 or SLC27A2 or ACSL1 or ACSL6 or ACSL5 | 9784915
Long-Chain-Fatty-Acid- Coenzyme A Ligase | 6,7-dihydro-5-oxo-12-epi-LTB4 + ATP + CoA <-> 5-oxo-12(R)-hydroxy-eicosa-(8E,10E,14Z)-trienoyl-CoA + AMP + PPi | peroxisome | 6.2.1.3 | ACSL4 or ACSL3 or SLC27A2 or ACSL1 or ACSL6 or ACSL5 | 9784915
RE3421R | prostaglandin J2 -> delta-12-prostaglandin J2 | endoplasmic reticulum | - | - | 11786541, 8521498 Closed in the default model.
Leukotriene-B4 20-Monooxygenase | 10,11-dihydro-12-epi-LTB4 + H+ + NADPH + O2 -> 20-OH-10,11-dihydro-LTB4 + H2O + NADP+ | cytosol | 1.14.13.30 | - | 8244977, 9862787
Leukotriene-B4 20-Monooxygenase | H+ + NADPH + O2 + 10,11-dihydro-12-epi-LTB4 -> 20-OH-10,11-dihydro-LTB4 + H2O + NADP+ | endoplasmic reticulum | 1.14.13.30 | CYP4F22 or CYP4F2 or CYP4F3 | 8244977, 9862787
Long-Chain-Fatty-Acid- Coenzyme A Ligase | 10,11-dihydro-12-epi-LTB4 + ATP + CoA <-> 10,11-dihydro-LTB4-CoA + AMP + PPi | mitochondria | 6.2.1.3 | ACSL4 or ACSL3 or ACSL1 or ACSL6 or ACSL5 | 9784915
Long-Chain-Fatty-Acid- Coenzyme A Ligase | ATP + CoA + 10,11-dihydro-12-epi-LTB4 <-> 10,11-dihydro-LTB4-CoA + AMP + PPi | endoplasmic reticulum | 6.2.1.3 | ACSL4 or ACSL3 or SLC27A2 or ACSL1 or ACSL6 or ACSL5 | 9784915
Long-Chain-Fatty-Acid- Coenzyme A Ligase | 10,11-dihydro-12-epi-LTB4 + ATP + CoA <-> 10,11-dihydro-LTB4-CoA + AMP + PPi | peroxisome | 6.2.1.3 | ACSL4 or ACSL3 or SLC27A2 or ACSL1 or ACSL6 or ACSL5 | 9784915
RE3452C | 3 arachidonate + 5 H+ + 5 O2- -> 3 12-peroxy-(5Z,8Z,10E,14Z)-eicosatetraenoate + 4 H2O | cytosol | - | - | 2123555
RE3490C | 15(S)-HPETE -> 15(S)-HEPE + H2O | cytosol | 3.1.2.2 | - | 11034610 Closed in the default model.
Formation of 15-Keto-Prostaglandin F2A | NAD+ + prostaglandin F2alpha <-> H+ + NADH + 15-Keto-Prostaglandin F2A | cytosol | 1.1.1.141, 1.1.1.196 | HPGD | 21962087
Formation of Thromboxane B2 | H2O + thromboxane A2 <-> thromboxane B2 | cytosol | - | - | 21962087

Genes: ALOX12B, DHRS4, CBR1, CBR3, GGT5, GGT1, GGTLC2, GGT7, GGT2P, GGTLC1, GGT6, LTC4S, CYP2F1, CYP4F8, CYP4F12, PTGS2, PTGS1, PTGDS, HPGDS, PTGES3, PTGES2, PTGES, ACSL4, ACSL3, ACSL1, ACSL6, ACSL5, SLC27A2, CYP4F22, CYP4F2, CYP4F3, HPGD

Subsystem: Eicosanoid metabolism